One subsystem of AGORA2 Streptococcus mutans 4SM1, a genome-scale metabolic model of Streptococcus mutans 4SM1, version 2.01: 8 reactions and 7 genes.

- Acetyl-CoA + L-glutamate => N-acetyl-L-glutamate(2-) + CoA + H+ in the cytosol. N-acetylglutamate synthase (EC 2.3.1.1), encoded by 857150.3.1106_19_1.peg or 857150.3.1106_19_1.peg. MetaNetX MNXR30582.
- N(2)-acetyl-L-ornithine + H2O <=> Acetate + Ornithine in the cytosol. Acetylornithine deacetylase, reversible (EC 3.5.1.14, 3.5.1.16), encoded by 857150.3.1108_8.peg. MetaNetX MNXR30607.
- L-arginine + Glycine <=> guanidinoacetic acid + Ornithine in the cytosol. Glycine Amidinotransferase, Cytosolic (EC 2.1.4.1), encoded by SMU22_RS04310. MetaNetX MNXR100312.
- Carbamoyl phosphate + Ornithine <=> L-citrulline + H+ + phosphate in the cytosol. ornithine carbamoyltransferase (EC 2.1.3.3), encoded by 857150.3.1575_21.peg. MetaNetX MNXR51003.
- H+ + Ornithine => CO2 + Putrescine in the cytosol. Ornithine Decarboxylase (EC 4.1.1.17), encoded by WP_002272557.1 or SMU22_RS04715. Rhea 22967; KEGG R00670; MetaNetX MNXR102209.
- S-Adenosylmethioninamine + Putrescine => 5-Methylthioadenosine + H+ + Spermidine in the cytosol. Spermidine Synthase (EC 2.5.1.16), no gene assigned. KEGG R01920; MetaNetX MNXR95860.
- 2-acetamido-5-oxopentanoate + NADP+ + phosphate <=> N-acetyl-L-gamma-glutamyl phosphate(3-) + H+ + NADPH in the cytosol. N-acetyl-g-glutamyl-phosphate reductase (EC 1.2.1.38), encoded by 857150.3.1107_5.peg. MetaNetX MNXR571.
- L-Glutamate 5-semialdehyde => 1-Pyrroline-5-carboxylate + H2O + H+ in the cytosol. L-Glutamate 5-Semialdehyde Dehydratase (Spontaneous), no gene assigned. Rhea 28237; KEGG R03314; MetaNetX MNXR99897.

Genes: 857150.3.1106_19_1.peg, 857150.3.1108_8.peg, 857150.3.1107_5.peg, SMU22_RS04310, 857150.3.1575_21.peg, WP_002272557.1, SMU22_RS04715

Subsystem: Urea cycle